One subsystem of GintestinalisAssemblageAWB (maureencarey/paradigm), a genome-scale metabolic model of an organism or community that the file does not name: 8 reactions and 5 genes.
The model file names no subsystems; reactions are grouped by the subsystem or pathway that their identifiers have in BiGG, VMH, KEGG or MetaCyc, so a group may be only a fragment of its pathway.

- Nicotinamide adenine dinucleotide phosphate + D-Serine => 2-Aminomalonate semialdehyde + H+ + Nicotinamide adenine dinucleotide phosphate - reduced in the cytoplasm. D-serine dehydrogenase, encoded by GL50803_14626-t26_1-p1. Rhea 30110, 30109; MetaNetX MNXR97797.
- 3-Phospho-D-glycerate + Nicotinamide adenine dinucleotide => 3-Phosphohydroxypyruvate + H+ + Nicotinamide adenine dinucleotide - reduced in the cytoplasm. Phosphoglycerate dehydrogenase (EC 1.1.1.95), no gene assigned. Rhea 12643, 12644; KEGG R01513; MetaNetX MNXR102527.
- 3-Phosphohydroxypyruvate + L-Glutamate => 2-Oxoglutarate + O-Phospho-L-serine in the cytoplasm. Phosphoserine transaminase (EC 2.6.1.52), no gene assigned. Rhea 14330, 14331; KEGG R04173; MetaNetX MNXR103225.
- H2O + O-Phospho-L-serine => Phosphate + L-Serine in the cytoplasm. Phosphoserine phosphatase (L-serine) (EC 3.1.3.3), no gene assigned. Rhea 21210, 21211; KEGG R00582; MetaNetX MNXR103260.
- L-Serine => Ammonium + Pyruvate in the cytoplasm. L-serine deaminase (EC 4.3.1.17, 4.3.1.19, 4.3.1.15), encoded by (GL50803_15090-t26_1-p1 and GL50803_15090-t26_1-p1) or GL50803_12108-t26_1-p1 or GL50803_15090-t26_1-p1 or GL50803_24662-t26_1-p1. Rhea 19171, 19170; KEGG R00220, R00223; MetaNetX MNXR104339.
- Nicotinamide adenine dinucleotide phosphate + L-Serine => 2-Aminomalonate semialdehyde + H+ + Nicotinamide adenine dinucleotide phosphate - reduced in the cytoplasm. L-serine dehydrogenase (EC 1.1.1.276), encoded by GL50803_14626-t26_1-p1. Rhea 21598, 21596; KEGG R06126; MetaNetX MNXR101242.
- L-Serine + 5,6,7,8-Tetrahydrofolate <=> Glycine + H2O + 5,10-Methylenetetrahydrofolate in the cytoplasm. Glycine hydroxymethyltransferase, reversible (EC 2.1.2.1), no gene assigned. Rhea 15483, 15481; KEGG R00945; MetaNetX MNXR100142.
- Acetyl-CoA + Glycine => L-2-Amino-3-oxobutanoate + Coenzyme A in the cytoplasm. Glycine C-acetyltransferase (EC 2.3.1.37, 2.3.1.29), encoded by GL50803_14374-t26_1-p1. Rhea 20736, 20739; KEGG R00371; MetaNetX MNXR100313.

Subsystem: Glycine and Serine Metabolism